AGORA2 Veillonella parvula ATCC 17745: Bile acid metabolism
Organism: Veillonella parvula ATCC 17745
3 reactions and 1 gene.

- 7alpha,12alpha-Dihydroxy-3-oxochol-4-enoate <-> H2O + 12alpha-Hydroxy-3-oxochola-4,6-dienoate in the cytosol. 7alpha,12alpha-dihydroxy-3-oxochol-4-enoate hydro-lyase, encoded by WP_004696153.1.
- Glycodeoxycholic Acid + H2O -> deoxycholic acid + Glycine + H+ in the periplasm. Glycodeoxycholate hydrolysis by bile salt hydrolase (EC 3.5.1.24), periplasmatic, no gene assigned.
- H2O + Taurodeoxycholic acid -> deoxycholic acid + Taurine in the periplasm. Taurodeoxycholate hydrolysis by bile salt hydrolase (EC 3.5.1.24), periplasmatic, no gene assigned.